Naphthalene degradation in Lentilactobacillus parabuchneri
Subsystem of Lactobacillus parabuchneri strain FAM21835 (Tjmoutinho/Lactobacillus), a genome-scale metabolic model of Lentilactobacillus parabuchneri. It holds 7 reactions and 6 genes.
The model file names no subsystems; reactions are grouped by the subsystem or pathway that their identifiers have in BiGG, VMH, KEGG or MetaCyc, so a group may be only a fragment of its pathway.

1. rxn04723, EC 1.2.1.-
   H2O + NAD + 3-Methylsalicylaldehyde <-> NADH + 2 H+ + 3-Methylsalicylate  (cytosol)
   Genes: 152331_._24_._peg_._1127

2. (2-naphthyl)methanol:NAD+ oxidoreductase, EC 1.1.1.1
   NAD + (2-Naphthyl)methanol <-> NADH + H+ + 2-Naphthaldehyde  (cytosol)
   Genes: 152331_._24_._peg_._1511 or 152331_._24_._peg_._1897 or 152331_._24_._peg_._2105 or 152331_._24_._peg_._68 or 152331_._24_._peg_._950

3. rxn04737, EC 1.2.1.-
   H2O + NAD + 2-Naphthaldehyde <-> NADH + 2 H+ + 2-Naphthoic acid  (cytosol)
   Genes: 152331_._24_._peg_._1127

4. salicylaldehyde:NAD+ oxidoreductase, EC 1.2.1.-, 1.2.1.65
   H2O + NAD + Salicylaldehyde <-> NADH + 2 H+ + SALC  (cytosol)
   Genes: 152331_._24_._peg_._1127

5. 1-hydroxymethylnaphthalene:NAD+ oxidoreductase, EC 1.1.1.1
   NAD + 1-Naphthalenemethanol <-> NADH + H+ + 1-Naphthaldehyde  (cytosol)
   Genes: 152331_._24_._peg_._1511 or 152331_._24_._peg_._1897 or 152331_._24_._peg_._2105 or 152331_._24_._peg_._68 or 152331_._24_._peg_._950

6. rxn04727, EC 1.2.1.-
   H2O + NAD + 1-Naphthaldehyde <-> NADH + 2 H+ + 1-Naphthoic acid  (cytosol)
   Genes: 152331_._24_._peg_._1127

7. rxn04744, EC 1.2.1.-
   H2O + NAD + 4-Hydroxymethylsalicylaldehyde <-> NADH + 2 H+ + 4-Hydroxymethylsalicylate  (cytosol)
   Genes: 152331_._24_._peg_._1127